Peptidoglycan biosynthesis in Lactobacillus taiwanensis
Subsystem of Lactobacillus taiwanensis strain 601b (Tjmoutinho/Lactobacillus), a genome-scale metabolic model of Lactobacillus taiwanensis. It holds 7 reactions and 4 genes.
The model file names no subsystems; reactions are grouped by the subsystem or pathway that their identifiers have in BiGG, VMH, KEGG or MetaCyc, so a group may be only a fragment of its pathway.

1. UDP-N-acetylmuramoyl-L-alanyl-D-glutamate:L-lysine gamma-ligase (ADP-forming) (rxn02009_c), EC 6.3.2.7
   ATP + L-Lysine + UDP-N-acetylmuramoyl-L-alanyl-D-glutamate <-> ADP + Phosphate + H+ + UDP-N-acetylmuramoyl-L-alanyl-D-glutamyl-L-lysine  (cytosol)
   Genes: 508451_._9_._peg_._189

2. Undecaprenyl-diphosphate phosphohydrolase (rxn03901_c), EC 3.6.1.27
   H2O + Bactoprenyl diphosphate -> Phosphate + 2 H+ + Undecaprenylphosphate  (cytosol)

3. UDPMurAc(oyl-L-Ala-D-gamma-Glu-L-Lys-D-Ala-D-Ala):undecaprenyl-phosphate phospho-N-acetylmuramoyl-pentapeptide-transferase (rxn03903_c), EC 2.7.8.13
   Undecaprenylphosphate + UDPMurAc(oyl-L-Ala-D-gamma-Glu-L-Lys-D-Ala-D-Ala) <-> UMP + MurAc(oyl-L-Ala-D-gamma-Glu-L-Lys-D-Ala-D-Ala)-diphospho- undecaprenol  (cytosol)
   Genes: 508451_._9_._peg_._1163

4. UDP-N-acetylmuramoyl-L-alanyl-gamma-D-glutamyl-meso-2,6-diaminopimeloyl-D-alanyl-D-alanine:undecaprenyl-phosphate phospho-N-acetylmuramoyl-pentapeptide-transferase (rxn03904_c), EC 2.7.8.13
   Undecaprenylphosphate + UDP-N-acetylmuramoyl-L-alanyl-D-glutamyl-6-carboxy-L-lysyl-D-alanyl- D-alanine <-> UMP + Undecaprenyl-diphospho-N-acetylmuramoyl-L-alanyl-D-glutamyl-meso-2-6-diaminopimeloyl-D-alanyl-D-alanine  (cytosol)
   Genes: 508451_._9_._peg_._1163

5. UDP-N-acetyl-D-glucosamine:undecaprenyl-diphospho-N-acetylmuramoyl-L-alanyl-gamma-D-glutamyl-meso-2,6-diaminopimeloyl-D-alanyl-D-alanine 4-beta-N-acetylglucosaminlytransferase (rxn03408_c), EC 2.4.1.227
   UDP-N-acetylglucosamine + Undecaprenyl-diphospho-N-acetylmuramoyl-L-alanyl-D-glutamyl-meso-2-6-diaminopimeloyl-D-alanyl-D-alanine <-> UDP + Undecaprenyl-diphospho-N-acetylmuramoyl--N-acetylglucosamine-L-ala-D-glu-meso-2-6-diaminopimeloyl-D-ala-D-ala  (cytosol)
   Genes: 508451_._9_._peg_._1161

6. UDP-N-acetyl-D-glucosamine:N-acetyl-alpha-D-muramyl(oyl-L-Ala-gamma-D-Glu-L-Lys-D-Ala-D-Ala)-diphosphoundecaprenol 4-beta-N-acetylglucosaminlytransferase (rxn03933_c), EC 2.4.1.227
   UDP-N-acetylglucosamine + MurAc(oyl-L-Ala-D-gamma-Glu-L-Lys-D-Ala-D-Ala)-diphospho- undecaprenol <-> UDP + Undecaprenyl-diphospho-N-acetylmuramoyl-(N-acetylglucosamine)-L-alanyl-gamma-D-glutamyl-L-lysyl-D-alanyl-D-alanine  (cytosol)
   Genes: 508451_._9_._peg_._1161

7. Undecaprenyl-diphospho-N-acetylmuramoyl-(N-acetylglucosamine)-L-alanyl-gamma-D-glutamyl-L-lysyl-D-alanyl-D-alanine:ammonia ligase (ADP-forming) (rxn03407_c), EC 6.3.5.-
   ATP + NH3 + Undecaprenyl-diphospho-N-acetylmuramoyl-(N-acetylglucosamine)-L-alanyl-gamma-D-glutamyl-L-lysyl-D-alanyl-D-alanine -> ADP + Phosphate + H+ + Undecaprenyl-diphospho-N-acetylmuramoyl-(N-acetylglucosamine)-L-alanyl-D-isoglutaminyl-L-lysyl-D-alanyl-D-alanine  (cytosol)
   Genes: 508451_._9_._peg_._195